Fructose and mannose metabolism in an organism or community that the file does not name
Subsystem of iCTH664 (maranasgroup/iCTH669), a genome-scale metabolic model of an organism or community that the file does not name. It holds 7 reactions and 7 genes.
The model file names no subsystems; reactions are grouped by the subsystem or pathway that their identifiers have in BiGG, VMH, KEGG or MetaCyc, so a group may be only a fragment of its pathway.

reaction | equation | compartment | EC | gene rule | PMID
SBTD_D2: D sorbitol dehydrogenase  D fructose producing | NAD_c + Sorbitol_c -> D Fructose c + H plus c + NADH_c | cytosol | 1.1.1.14, 1.1.1.15 | GenBank_Alcohol_dehydrogenase_GroES_domain_protein_Clo1313_1833 or GenBank_Alcohol_dehydrogenase_GroES_domain_protein_Clo1313_0076 | -
KHK: ketoexokinase (D-fructose:ATP) | ATP_c + D Fructose c -> ADP_c + D-Fructose 1-phosphate + H plus c | cytosol | 2.7.1.3 | - | -
FPGLP: D-Fructose 1-phosphate D-glyceraldehyde-3-phosphate-lyase | D-Fructose 1-phosphate -> Glycerone phosphate c + D Glyceraldehyde c | cytosol | 4.1.2.13 | GenBank_fructose__1,6__bisphosphate_aldolase,_class_II_Clo1313_1875 | -
MAN1PT: Mannose 1 phosphate guanylyltransferase | GTP_c + H plus c + D Mannose1 phosphate c -> GDP mannose c + PPi_c | cytosol | 2.7.7.13 | GenBank_Nucleotidyl_transferase_Clo1313_2633 or GenBank_Nucleotidyl_transferase_Clo1313_0666 or GenBank_Nucleotidyl_transferase_Clo1313_1134 | -
F1PGT: Fucose-1-phosphate guanylyltransferase | L Fuculose1 phosphate c + GTP_c + H plus c -> GDP L fucose c + PPi_c | cytosol | 2.7.7.30 | - | -
GFUCS: GDP-L-fucose synthase | GDP L fucose c + NADP_c <-> GDP 4 dehydro D rhamnose c + H plus c + NADPH_c | cytosol | 1.1.1.271 | - | -
MPAKI: D-mannose-6-phosphate aldose-ketose-isomerase | D mannose 6 phosphate c <-> D fructose 6 phosphate c | cytosol | 5.3.1.8 | GenBank_mannose__6__phosphate_isomerase,_class_I_Clo1313_0669 | -

Genes: GenBank_fructose__1,6__bisphosphate_aldolase,_class_II_Clo1313_1875, GenBank_Alcohol_dehydrogenase_GroES_domain_protein_Clo1313_1833, GenBank_Alcohol_dehydrogenase_GroES_domain_protein_Clo1313_0076, GenBank_Nucleotidyl_transferase_Clo1313_2633, GenBank_Nucleotidyl_transferase_Clo1313_0666, GenBank_Nucleotidyl_transferase_Clo1313_1134, GenBank_mannose__6__phosphate_isomerase,_class_I_Clo1313_0669